NAD/NADP-NADH/NADPH cytosolic interconversion (yeast) in an organism or community that the file does not name
Subsystem of filtered-Reactions.tbl (DriesClose/Validation-PaRMMoSaHN), a genome-scale metabolic model of an organism or community that the file does not name. It holds 3 reactions and 1 gene.

- NADP + D-glucose-6-phosphate <=> H+ + NADPH + 6-phospho-D-glucono-1-5-lactone in the cytosol. D-glucose-6-phosphate:NADP+ 1-oxidoreductase (EC 1.1.1.49), encoded by OCPOBL_14445.
- NADP + beta-D-Glucose 6-phosphate <=> H+ + NADPH + 6-phospho-D-glucono-1-5-lactone in the cytosol. beta-D-Glucose-6-phosphate:NADP+ 1-oxoreductase (EC 1.1.1.49), encoded by OCPOBL_14445.
- NADP + 6-O-phosphonato-alpha-D-glucopyranose <=> H+ + NADPH + 6-phospho-D-glucono-1-5-lactone in the cytosol. D-glucose-6-phosphate:NADP+ 1-oxidoreductase (EC 1.1.1.49), encoded by OCPOBL_14445.